Organism: Saccharomyces cerevisiae
Category: Metabolite Pathway / Metabolic

## Description
The biosynthesis of cardiolipin (CL) begins in the endoplasmic reticulum. Glycerone phosphate interacts with an NADPH resulting in the release of NADP and glycerol 3-phosphate. Glycerol 3-phosphate reacts with glycerol-3-phosphate O-acyltransferase resulting in the release of 1-acyl-sn-glycerol 3-phosphate (lysophosphatidic acid or LysoPA). The resulting compound reacts with an acyl-CoA via lysophosphatidate acyltransferase, resulting in the release of a phosphatidic acid (PA or 1,2-diacyl-sn-glycerol 3-phosphate). Phosphatidic acid is transported to the mitochondrial outer membrane. Once in, it gets transported into the mitochondrial inner membrane. The phosphatidic acid reacts with cytidine triphosphate through a phosphatidate cytidyltransferase resulting in the release of a CDP-diacylglycerol (CDP-DG). The resulting compound reacts with a glycerol 3-phosphate through a CDP-diacylglycerol-glycerol-3-phosphate 3-phosphatidyltransferase resulting in the release of cytidine monophosphate and phosphatidylglycerophosphate (PGP). PGP reacts with phosphatidylglycerophosphatase GEP4 resulting in the release of phosphatidylglycerol (PG). PG reacts with a CDP-DG through a cardiolipin synthase resulting in the release of CL and cytidine monophosphate. Cardiolipin remodelling begins with the removal of an acyl chain to form 1-monolysocardiolipin (1-MLCL) via the lipase Cld1p. This is followed by the enzyme Taz1p transferring an acyl chain from a phospholipid (e.g. phosphatidylcholine) to reform cardiolipin.

## Reactions
1. Hydrogen Ion + Glycerone phosphate + NADPH => NADP + Glycerol 3-phosphate
2. (2E)-Hexadecenoyl-CoA + Glycerol 3-phosphate => Coenzyme A + 1-palmitoylglycerol 3-phosphate; catalyst: Glycerol-3-phosphate O-acyltransferase (GPT2, SCT1)
3. Palmityl-CoA + 1-palmitoylglycerol 3-phosphate => Coenzyme A + PA(15:0/15:1(11Z)); catalyst: oleoyl-CoA: lysophosphatidate acyltransferase (LOA1, ALE1, TGL4, SLC1, TGL5)
4. Transport: PA(15:0/15:1(11Z)) [Mitochondrial Outer Membrane] => PA(15:0/15:1(11Z)) [Inner Membrane]; transporter: Ups1/Mdm35p heterodimer (UPS1, MDM35)
5. Transport: PA(15:0/15:1(11Z)) [Endoplasmic Reticulum] => PA(15:0/15:1(11Z)) [Mitochondrial Outer Membrane]; transporter: ERMES COMPLEX (MMM1, MDM12, MDM10, MDM34)
6. PA(15:0/15:1(11Z)) + Cytidine triphosphate + Hydrogen Ion => CDP-DG(15:0/15:1(11Z)) + Pyrophosphate; catalyst: Phosphatidate cytidylyltransferase (CDS1, TAM41); EC 2.7.7.41
7. CDP-DG(15:0/15:1(11Z)) + Glycerol 3-phosphate => Cytidine monophosphate + Hydrogen Ion + PGP(15:0/15:1(11Z)); catalyst: CDP-diacylglycerol--glycerol-3-phosphate 3-phosphatidyltransferase (PGS1); EC 2.7.8.5
8. Water + PGP(15:0/15:1(11Z)) => PG(15:0/15:1(11Z)) + Phosphate; catalyst: Phosphatidylglycerophosphatase GEP4, mitochondrial (GEP4); EC 3.1.3.27
9. PG(15:0/15:1(11Z)) + CDP-DG(16:1(11Z)/22:0) => Cytidine monophosphate + Hydrogen Ion + CL(15:0/15:1(11Z)/16:1(11Z)/22:0); catalyst: Cardiolipin synthase (CMP-forming) (CRD1); EC 2.7.8.41
10. CL(15:0/15:1(11Z)/16:1(11Z)/22:0) => CL(15:0/15:1(11Z)/16:1(11Z)/22:0) (the change is not specified)
11. CL(15:0/15:1(11Z)/16:1(11Z)/22:0) => 1-MLCL(0:0/16:0/16:0/16:0); catalyst: lipase Cldp1 (CENPK1137D_3078)
12. 1-MLCL(0:0/16:0/16:0/16:0) => 2-MLCL(16:0/16:0/16:0/0:0)
13. 2-MLCL(16:0/16:0/16:0/0:0) => 2-MLCL(16:0/16:0/16:0/0:0) (the change is not specified)
14. 2-MLCL(16:0/16:0/16:0/0:0) => CL(15:0/15:1(11Z)/16:1(11Z)/22:0); catalyst: transacylase Taz1p (CENPK1137D_1833)

## Proteins
Glycerol-3-phosphate O-acyltransferase 2 (GPT2, P36148); Glycerol-3-phosphate O-acyltransferase 1 (SCT1, P32784); acyl-CoA:lyso-phospholipid acyltransferase (ALE1, Q08548); Probable 1-acyl-sn-glycerol-3-phosphate acyltransferase (SLC1, P33333); Lipase 4 (TGL4, P36165); Lysophosphatidic acid:oleoyl-CoA acyltransferase 1 (LOA1, Q06508); Lipase 5 (TGL5, Q12043); CDP-diacylglycerol--glycerol-3-phosphate 3-phosphatidyltransferase (PGS1, P25578); Phosphatidate cytidylyltransferase, mitochondrial (TAM41, P53230); Phosphatidylglycerophosphatase GEP4, mitochondrial (GEP4, P38812); Protein UPS1, mitochondrial (UPS1, Q05776); Mitochondrial distribution and morphology protein 34 (MDM34, P53083); Phosphatidate cytidylyltransferase (CDS1, P38221); Mitochondrial distribution and morphology protein 35 (MDM35, O60200); Maintenance of mitochondrial morphology protein 1 (MMM1, P41800); Mitochondrial distribution and morphology protein 10 (MDM10, P18409); Mitochondrial distribution and morphology protein 12 (MDM12, Q92328); Cardiolipin synthase (CMP-forming) (CRD1, Q07560); lipase Cldp1 (CENPK1137D_3078, N1P9W4); transacylase Taz1p (CENPK1137D_1833, N1NWI7)

## Metabolites
(2E)-Hexadecenoyl-CoA; 1-MLCL(0:0/16:0/16:0/16:0); 1-palmitoylglycerol 3-phosphate; 2-MLCL(16:0/16:0/16:0/0:0); CDP-DG(15:0/15:1(11Z)); CDP-DG(16:1(11Z)/22:0); CL(15:0/15:1(11Z)/16:1(11Z)/22:0); Coenzyme A; Cytidine monophosphate; Cytidine triphosphate; Glycerol 3-phosphate; Glycerone phosphate; Hydrogen Ion; NADP; NADPH; PA(15:0/15:1(11Z)); PG(15:0/15:1(11Z)); PGP(15:0/15:1(11Z)); Palmityl-CoA; Phosphate; Pyrophosphate; Water

## References
PMID 8196651, PMID 7961476, PMID 15210723, PMID 7476212, PMID 8789261, PMID 9169874, PMID 11544256, PMID 8196765, PMID 24374639, PMID 7608137, PMID 1332308, PMID 8972579, PMID 8203164

Pathway: Cardiolipin Biosynthesis CL(15:0/15:1(11Z)/16:1(11Z)/22:0) (SMP0010679, PW011537)